blankName (saracardoso/Metabolic_Models): Formation and hydrolysis of cholesterol esters
Organism: Homo sapiens
173 reactions and 4 genes.

1. MAR03538, EC 3.1.1.13
   cholesterol-ester-laur + H2O => cholesterol + H+ + lauric acid  (lysosome)
   Genes: LIPA or CEL

2. MAR03539, EC 3.1.1.13
   cholesterol-ester-tridec + H2O => cholesterol + H+ + tridecylic acid  (lysosome)
   Genes: LIPA or CEL

3. MAR03540, EC 3.1.1.13
   cholesterol-ester-myrist + H2O => cholesterol + H+ + myristic acid  (lysosome)
   Genes: LIPA or CEL

4. MAR03541, EC 3.1.1.13
   cholesterol-ester-9-tetrade + H2O => (9E)-tetradecenoic acid + cholesterol + H+  (lysosome)
   Genes: LIPA or CEL

5. MAR03542, EC 3.1.1.13
   cholesterol-ester-7-tetrade + H2O => (7Z)-tetradecenoic acid + cholesterol + H+  (lysosome)
   Genes: LIPA or CEL

6. MAR03543, EC 3.1.1.13
   cholesterol-ester-5-tetra + H2O => cholesterol + H+ + physeteric acid  (lysosome)
   Genes: LIPA or CEL

7. MAR03544, EC 3.1.1.13
   cholesterol-ester-penta + H2O => cholesterol + H+ + pentadecylic acid  (lysosome)
   Genes: LIPA or CEL

8. MAR03545, EC 3.1.1.13
   cholesterol-ester-palm + H2O => cholesterol + H+ + palmitate  (lysosome)
   Genes: LIPA or CEL
   Evidence: PMID 11230747, 8112342

9. MAR03546, EC 3.1.1.13
   cholesterol-ester-7-hexa + H2O => 7-palmitoleic acid + cholesterol + H+  (lysosome)
   Genes: LIPA or CEL

10. MAR03547, EC 3.1.1.13
   cholesterol-ester-palmn + H2O => cholesterol + H+ + palmitolate  (lysosome)
   Genes: LIPA or CEL

11. MAR03548, EC 3.1.1.13
   cholesterol-ester-hepta + H2O => cholesterol + H+ + margaric acid  (lysosome)
   Genes: LIPA or CEL

12. MAR03549, EC 3.1.1.13
   cholesterol-ester-10-hepta + H2O => (10Z)-heptadecenoic acid + cholesterol + H+  (lysosome)
   Genes: LIPA or CEL

13. MAR03550, EC 3.1.1.13
   cholesterol-ester-9-heptade + H2O => 9-heptadecylenic acid + cholesterol + H+  (lysosome)
   Genes: LIPA or CEL

14. MAR03551, EC 3.1.1.13
   cholesterol-ester-stea + H2O => cholesterol + H+ + stearate  (lysosome)
   Genes: LIPA or CEL
   Evidence: PMID 11230747, 8112342

15. MAR03552, EC 3.1.1.13
   cholesterol-ester-ol + H2O => cholesterol + H+ + oleate  (lysosome)
   Genes: LIPA or CEL
   Evidence: PMID 11230747, 8112342

16. MAR03553, EC 3.1.1.13
   cholesterol-ester-13-octade + H2O => (13Z)-octadecenoic acid + cholesterol + H+  (lysosome)
   Genes: LIPA or CEL

17. MAR03554, EC 3.1.1.13
   cholesterol-ester-cis-vac + H2O => cholesterol + cis-vaccenic acid + H+  (lysosome)
   Genes: LIPA or CEL

18. MAR03555, EC 3.1.1.13
   cholesterol-ester-9-octa + H2O => cholesterol + elaidate + H+  (lysosome)
   Genes: LIPA or CEL

19. MAR03556, EC 3.1.1.13
   cholesterol-ester-7-octade + H2O => (7Z)-octadecenoic acid + cholesterol + H+  (lysosome)
   Genes: LIPA or CEL

20. MAR03557, EC 3.1.1.13
   cholesterol-ester-6,9-octa + H2O => (6Z,9Z)-octadecadienoic acid + cholesterol + H+  (lysosome)
   Genes: LIPA or CEL

21. MAR03558, EC 3.1.1.13
   cholesterol-ester-nanode + H2O => cholesterol + H+ + nonadecylic acid  (lysosome)
   Genes: LIPA or CEL

22. MAR03559, EC 3.1.1.13
   cholesterol-ester-eico + H2O => cholesterol + eicosanoate + H+  (lysosome)
   Genes: LIPA or CEL

23. MAR03560, EC 3.1.1.13
   cholesterol-ester-13-eicose + H2O => (13Z)-eicosenoic acid + cholesterol + H+  (lysosome)
   Genes: LIPA or CEL

24. MAR03561, EC 3.1.1.13
   cholesterol-ester-11-eico + H2O => cholesterol + cis-gondoic acid + H+  (lysosome)
   Genes: LIPA or CEL

25. MAR03562, EC 3.1.1.13
   cholesterol-ester-9-eicose + H2O => 9-eicosenoic acid + cholesterol + H+  (lysosome)
   Genes: LIPA or CEL

26. MAR03563, EC 3.1.1.13
   cholesterol-ester-8,11-eico + H2O => 8,11-eicosadienoic acid + cholesterol + H+  (lysosome)
   Genes: LIPA or CEL

27. MAR03564, EC 3.1.1.13
   cholesterol-ester-5,8,11-eico + H2O => cholesterol + H+ + mead acid  (lysosome)
   Genes: LIPA or CEL

28. MAR03565, EC 3.1.1.13
   cholesterol-ester-heneico + H2O => cholesterol + H+ + henicosanoic acid  (lysosome)
   Genes: LIPA or CEL

29. MAR03566, EC 3.1.1.13
   cholesterol-ester-docosa + H2O => behenic acid + cholesterol + H+  (lysosome)
   Genes: LIPA or CEL

30. MAR03567, EC 3.1.1.13
   cholesterol-ester-13-docose + H2O => cholesterol + cis-erucic acid + H+  (lysosome)
   Genes: LIPA or CEL

31. MAR03568, EC 3.1.1.13
   cholesterol-ester-11-docose + H2O => cholesterol + cis-cetoleic acid + H+  (lysosome)
   Genes: LIPA or CEL

32. MAR03569, EC 3.1.1.13
   cholesterol-ester-trico + H2O => cholesterol + H+ + tricosanoic acid  (lysosome)
   Genes: LIPA or CEL

33. MAR03570, EC 3.1.1.13
   cholesterol-ester-tetraco + H2O => cholesterol + H+ + lignocerate  (lysosome)
   Genes: LIPA or CEL

34. MAR03571, EC 3.1.1.13
   cholesterol-ester-15-tetra + H2O => cholesterol + H+ + nervonic acid  (lysosome)
   Genes: LIPA or CEL

35. MAR03572, EC 3.1.1.13
   cholesterol-ester-hexacosa + H2O => cerotic acid + cholesterol + H+  (lysosome)
   Genes: LIPA or CEL

36. MAR03573, EC 3.1.1.13
   cholesterol-ester-hexecose + H2O => cholesterol + H+ + ximenic acid  (lysosome)
   Genes: LIPA or CEL

37. MAR03574, EC 3.1.1.13
   cholesterol-ester-linolen + H2O => cholesterol + H+ + linolenate  (lysosome)
   Genes: LIPA or CEL

38. MAR03575, EC 3.1.1.13
   cholesterol-ester-6,9,12,15-octa + H2O => cholesterol + H+ + stearidonic acid  (lysosome)
   Genes: LIPA or CEL

39. MAR03576, EC 3.1.1.13
   cholesterol-ester-8,11,14,17-eico + H2O => cholesterol + H+ + omega-3-arachidonic acid  (lysosome)
   Genes: LIPA or CEL

40. MAR03577, EC 3.1.1.13
   cholesterol-ester-5,8,11,14,17-eico + H2O => cholesterol + EPA + H+  (lysosome)
   Genes: LIPA or CEL

41. MAR03578, EC 3.1.1.13
   cholesterol-ester-7,10,13,16,19-docosa + H2O => cholesterol + DPA + H+  (lysosome)
   Genes: LIPA or CEL

42. MAR03579, EC 3.1.1.13
   cholesterol-ester-9,12,15,18,21-tetra + H2O => (9Z,12Z,15Z,18Z,21Z)-TPA + cholesterol + H+  (lysosome)
   Genes: LIPA or CEL

43. MAR03580, EC 3.1.1.13
   cholesterol-ester-6,9,12,15,18,21-tetra + H2O => (6Z,9Z,12Z,15Z,18Z,21Z)-THA + cholesterol + H+  (lysosome)
   Genes: LIPA or CEL

44. MAR03581, EC 3.1.1.13
   cholesterol-ester-4,7,10,13,16,19-doco + H2O => cholesterol + DHA + H+  (lysosome)
   Genes: LIPA or CEL

45. MAR03582, EC 3.1.1.13
   cholesterol-ester-11,14,17-eico + H2O => (11Z,14Z,17Z)-eicosatrienoic acid + cholesterol + H+  (lysosome)
   Genes: LIPA or CEL

46. MAR03583, EC 3.1.1.13
   cholesterol-ester-13,16,19-doco + H2O => 13,16,19-docosatrienoic acid + cholesterol + H+  (lysosome)
   Genes: LIPA or CEL

47. MAR03584, EC 3.1.1.13
   cholesterol-ester-10,13,16,19-docosa + H2O => 10,13,16,19-docosatetraenoic acid + cholesterol + H+  (lysosome)
   Genes: LIPA or CEL

48. MAR03585, EC 3.1.1.13
   cholesterol-ester-12,15,18,21-tetracosa + H2O => 12,15,18,21-tetracosatetraenoic acid + cholesterol + H+  (lysosome)
   Genes: LIPA or CEL

49. MAR03586, EC 3.1.1.13
   cholesterol-ester-lin + H2O => cholesterol + H+ + linoleate  (lysosome)
   Genes: LIPA or CEL
   Evidence: PMID 11230747, 8112342

50. MAR03587, EC 3.1.1.13
   cholesterol-ester-gamma-lin + H2O => cholesterol + gamma-linolenate + H+  (lysosome)
   Genes: LIPA or CEL

51. MAR03588, EC 3.1.1.13
   cholesterol-ester-dihomo-gamma + H2O => cholesterol + dihomo-gamma-linolenate + H+  (lysosome)
   Genes: LIPA or CEL

52. MAR03589, EC 3.1.1.13
   cholesterol-ester-arach + H2O => arachidonate + cholesterol + H+  (lysosome)
   Genes: LIPA or CEL
   Evidence: PMID 11230747, 8112342

53. MAR03590, EC 3.1.1.13
   cholesterol-ester-7,10,13,16-docosa + H2O => adrenic acid + cholesterol + H+  (lysosome)
   Genes: LIPA or CEL

54. MAR03591, EC 3.1.1.13
   cholesterol-ester-9,12,15,18-tetraco + H2O => (9Z,12Z,15Z,18Z)-TTA + cholesterol + H+  (lysosome)
   Genes: LIPA or CEL

55. MAR03592, EC 3.1.1.13
   cholesterol-ester-6,9,12,15,18-tetraco + H2O => (6Z,9Z,12Z,15Z,18Z)-TPA + cholesterol + H+  (lysosome)
   Genes: LIPA or CEL

56. MAR03593, EC 3.1.1.13
   cholesterol-ester-4,7,10,13,16-docosa + H2O => (4Z,7Z,10Z,13Z,16Z)-DPA + cholesterol + H+  (lysosome)
   Genes: LIPA or CEL

57. MAR03594, EC 3.1.1.13
   cholesterol-ester-11,14-eicosa + H2O => (11Z,14Z)-eicosadienoic acid + cholesterol + H+  (lysosome)
   Genes: LIPA or CEL

58. MAR03595, EC 3.1.1.13
   cholesterol-ester-13,16-docosa + H2O => (13Z,16Z)-docosadienoic acid + cholesterol + H+  (lysosome)
   Genes: LIPA or CEL

59. MAR03596, EC 3.1.1.13
   cholesterol-ester-10,13,16-docosa + H2O => 10,13,16-docosatriynoic acid + cholesterol + H+  (lysosome)
   Genes: LIPA or CEL

60. MAR03625, EC 2.3.1.26
   cholesterol + lauroyl-CoA => cholesterol-ester-laur + CoA  (endoplasmic reticulum)
   Genes: SOAT1 or SOAT2

61. MAR03684, EC 3.1.1.13
   cholesterol-ester-laur + H2O => cholesterol + H+ + lauric acid  (endoplasmic reticulum)
   Genes: LIPA or CEL Closed in the default model.

62. MAR03626, EC 2.3.1.26
   cholesterol + tridecanoyl-CoA => cholesterol-ester-tridec + CoA  (endoplasmic reticulum)
   Genes: SOAT1 or SOAT2

63. MAR03685, EC 3.1.1.13
   cholesterol-ester-tridec + H2O => cholesterol + H+ + tridecylic acid  (endoplasmic reticulum)
   Genes: LIPA or CEL Closed in the default model.

64. MAR03627, EC 2.3.1.26
   cholesterol + myristoyl-CoA => cholesterol-ester-myrist + CoA  (endoplasmic reticulum)
   Genes: SOAT1 or SOAT2

65. MAR03686, EC 3.1.1.13
   cholesterol-ester-myrist + H2O => cholesterol + H+ + myristic acid  (endoplasmic reticulum)
   Genes: LIPA or CEL Closed in the default model.

66. MAR03628, EC 2.3.1.26
   (9E)-tetradecenoyl-CoA + cholesterol => cholesterol-ester-9-tetrade + CoA  (endoplasmic reticulum)
   Genes: SOAT1 or SOAT2

67. MAR03687, EC 3.1.1.13
   cholesterol-ester-9-tetrade + H2O => (9E)-tetradecenoic acid + cholesterol + H+  (endoplasmic reticulum)
   Genes: LIPA or CEL Closed in the default model.

68. MAR03629, EC 2.3.1.26
   (7Z)-tetradecenoyl-CoA + cholesterol => cholesterol-ester-7-tetrade + CoA  (endoplasmic reticulum)
   Genes: SOAT1 or SOAT2

69. MAR03688, EC 3.1.1.13
   cholesterol-ester-7-tetrade + H2O => (7Z)-tetradecenoic acid + cholesterol + H+  (endoplasmic reticulum)
   Genes: LIPA or CEL Closed in the default model.

70. MAR03630, EC 2.3.1.26
   5-tetradecenoyl-CoA + cholesterol => cholesterol-ester-5-tetra + CoA  (endoplasmic reticulum)
   Genes: SOAT1 or SOAT2

71. MAR03689, EC 3.1.1.13
   cholesterol-ester-5-tetra + H2O => cholesterol + H+ + physeteric acid  (endoplasmic reticulum)
   Genes: LIPA or CEL Closed in the default model.

72. MAR03631, EC 2.3.1.26
   cholesterol + pentadecanoyl-CoA => cholesterol-ester-penta + CoA  (endoplasmic reticulum)
   Genes: SOAT1 or SOAT2

73. MAR03690, EC 3.1.1.13
   cholesterol-ester-penta + H2O => cholesterol + H+ + pentadecylic acid  (endoplasmic reticulum)
   Genes: LIPA or CEL Closed in the default model.

74. MAR03632, EC 2.3.1.26
   cholesterol + palmitoyl-CoA => cholesterol-ester-palm + CoA  (endoplasmic reticulum)
   Genes: SOAT1 or SOAT2
   Evidence: PMID 2760547, 7822296, 9242919

75. MAR03691, EC 3.1.1.13
   cholesterol-ester-palm + H2O => cholesterol + H+ + palmitate  (endoplasmic reticulum)
   Genes: LIPA or CEL
   Evidence: PMID 11230747, 8112342 Closed in the default model.

76. MAR03633, EC 2.3.1.26
   7-hexadecenoyl-CoA + cholesterol => cholesterol-ester-7-hexa + CoA  (endoplasmic reticulum)
   Genes: SOAT1 or SOAT2

77. MAR03692, EC 3.1.1.13
   cholesterol-ester-7-hexa + H2O => 7-palmitoleic acid + cholesterol + H+  (endoplasmic reticulum)
   Genes: LIPA or CEL Closed in the default model.

78. MAR03634, EC 2.3.1.26
   cholesterol + palmitoleoyl-CoA => cholesterol-ester-palmn + CoA  (endoplasmic reticulum)
   Genes: SOAT1 or SOAT2
   Evidence: PMID 2760547, 7822296, 9242919

79. MAR03693, EC 3.1.1.13
   cholesterol-ester-palmn + H2O => cholesterol + H+ + palmitolate  (endoplasmic reticulum)
   Genes: LIPA or CEL
   Evidence: PMID 11230747, 8112342 Closed in the default model.

80. MAR03635, EC 2.3.1.26
   cholesterol + heptadecanoyl-CoA => cholesterol-ester-hepta + CoA  (endoplasmic reticulum)
   Genes: SOAT1 or SOAT2

81. MAR03694, EC 3.1.1.13
   cholesterol-ester-hepta + H2O => cholesterol + H+ + margaric acid  (endoplasmic reticulum)
   Genes: LIPA or CEL Closed in the default model.

82. MAR03636, EC 2.3.1.26
   (10Z)-heptadecenoyl-CoA + cholesterol => cholesterol-ester-10-hepta + CoA  (endoplasmic reticulum)
   Genes: SOAT1 or SOAT2

83. MAR03695, EC 3.1.1.13
   cholesterol-ester-10-hepta + H2O => (10Z)-heptadecenoic acid + cholesterol + H+  (endoplasmic reticulum)
   Genes: LIPA or CEL Closed in the default model.

84. MAR03637, EC 2.3.1.26
   9-heptadecenoyl-CoA + cholesterol => cholesterol-ester-9-heptade + CoA  (endoplasmic reticulum)
   Genes: SOAT1 or SOAT2

85. MAR03696, EC 3.1.1.13
   cholesterol-ester-9-heptade + H2O => 9-heptadecylenic acid + cholesterol + H+  (endoplasmic reticulum)
   Genes: LIPA or CEL Closed in the default model.

86. MAR03638, EC 2.3.1.26
   cholesterol + stearoyl-CoA => cholesterol-ester-stea + CoA  (endoplasmic reticulum)
   Genes: SOAT1 or SOAT2
   Evidence: PMID 2760547, 7822296, 9242919

87. MAR03697, EC 3.1.1.13
   cholesterol-ester-stea + H2O => cholesterol + H+ + stearate  (endoplasmic reticulum)
   Genes: LIPA or CEL
   Evidence: PMID 11230747, 8112342 Closed in the default model.

88. MAR03639, EC 2.3.1.26
   (13Z)-octadecenoyl-CoA + cholesterol => cholesterol-ester-13-octade + CoA  (endoplasmic reticulum)
   Genes: SOAT1 or SOAT2

89. MAR03698, EC 3.1.1.13
   cholesterol-ester-13-octade + H2O => (13Z)-octadecenoic acid + cholesterol + H+  (endoplasmic reticulum)
   Genes: LIPA or CEL Closed in the default model.

90. MAR03640, EC 2.3.1.26
   cholesterol + cis-vaccenoyl-CoA => cholesterol-ester-cis-vac + CoA  (endoplasmic reticulum)
   Genes: SOAT1 or SOAT2

91. MAR03699, EC 3.1.1.13
   cholesterol-ester-cis-vac + H2O => cholesterol + cis-vaccenic acid + H+  (endoplasmic reticulum)
   Genes: LIPA or CEL Closed in the default model.

92. MAR03641, EC 2.3.1.26
   cholesterol + oleoyl-CoA => cholesterol-ester-ol + CoA  (endoplasmic reticulum)
   Genes: SOAT1 or SOAT2
   Evidence: PMID 2760547, 7822296, 9242919

93. MAR03700, EC 3.1.1.13
   cholesterol-ester-ol + H2O => cholesterol + H+ + oleate  (endoplasmic reticulum)
   Genes: LIPA or CEL
   Evidence: PMID 11230747, 8112342 Closed in the default model.

94. MAR03642, EC 2.3.1.26
   (9E)-octadecenoyl-CoA + cholesterol => cholesterol-ester-9-octa + CoA  (endoplasmic reticulum)
   Genes: SOAT1 or SOAT2

95. MAR03701, EC 3.1.1.13
   cholesterol-ester-9-octa + H2O => cholesterol + elaidate + H+  (endoplasmic reticulum)
   Genes: LIPA or CEL Closed in the default model.

96. MAR03643, EC 2.3.1.26
   (7Z)-octadecenoyl-CoA + cholesterol => cholesterol-ester-7-octade + CoA  (endoplasmic reticulum)
   Genes: SOAT1 or SOAT2

97. MAR03644, EC 2.3.1.26
   (6Z,9Z)-octadecadienoyl-CoA + cholesterol => cholesterol-ester-6,9-octa + CoA  (endoplasmic reticulum)
   Genes: SOAT1 or SOAT2

98. MAR03703, EC 3.1.1.13
   cholesterol-ester-6,9-octa + H2O => (6Z,9Z)-octadecadienoic acid + cholesterol + H+  (endoplasmic reticulum)
   Genes: LIPA or CEL Closed in the default model.

99. MAR03645, EC 2.3.1.26
   cholesterol + nonadecanoyl-CoA => cholesterol-ester-nanode + CoA  (endoplasmic reticulum)
   Genes: SOAT1 or SOAT2

100. MAR03704, EC 3.1.1.13
   cholesterol-ester-nanode + H2O => cholesterol + H+ + nonadecylic acid  (endoplasmic reticulum)
   Genes: LIPA or CEL Closed in the default model.

101. MAR03646, EC 2.3.1.26
   cholesterol + eicosanoyl-CoA => cholesterol-ester-eico + CoA  (endoplasmic reticulum)
   Genes: SOAT1 or SOAT2

102. MAR03705, EC 3.1.1.13
   cholesterol-ester-eico + H2O => cholesterol + eicosanoate + H+  (endoplasmic reticulum)
   Genes: LIPA or CEL Closed in the default model.

103. MAR03647, EC 2.3.1.26
   (13Z)-eicosenoyl-CoA + cholesterol => cholesterol-ester-13-eicose + CoA  (endoplasmic reticulum)
   Genes: SOAT1 or SOAT2

104. MAR03706, EC 3.1.1.13
   cholesterol-ester-13-eicose + H2O => (13Z)-eicosenoic acid + cholesterol + H+  (endoplasmic reticulum)
   Genes: LIPA or CEL Closed in the default model.

105. MAR03648, EC 2.3.1.26
   (11Z)-eicosenoyl-CoA + cholesterol => cholesterol-ester-11-eico + CoA  (endoplasmic reticulum)
   Genes: SOAT1 or SOAT2

106. MAR03707, EC 3.1.1.13
   cholesterol-ester-11-eico + H2O => cholesterol + cis-gondoic acid + H+  (endoplasmic reticulum)
   Genes: LIPA or CEL Closed in the default model.

107. MAR03649, EC 2.3.1.26
   9-eicosenoyl-CoA + cholesterol => cholesterol-ester-9-eicose + CoA  (endoplasmic reticulum)
   Genes: SOAT1 or SOAT2

108. MAR03708, EC 3.1.1.13
   cholesterol-ester-9-eicose + H2O => 9-eicosenoic acid + cholesterol + H+  (endoplasmic reticulum)
   Genes: LIPA or CEL Closed in the default model.

109. MAR03650, EC 2.3.1.26
   (8Z,11Z)-eicosadienoyl-CoA + cholesterol => cholesterol-ester-8,11-eico + CoA  (endoplasmic reticulum)
   Genes: SOAT1 or SOAT2

110. MAR03709, EC 3.1.1.13
   cholesterol-ester-8,11-eico + H2O => 8,11-eicosadienoic acid + cholesterol + H+  (endoplasmic reticulum)
   Genes: LIPA or CEL Closed in the default model.

111. MAR03651, EC 2.3.1.26
   (5Z,8Z,11Z)-eicosatrienoyl-CoA + cholesterol => cholesterol-ester-5,8,11-eico + CoA  (endoplasmic reticulum)
   Genes: SOAT1 or SOAT2

112. MAR03710, EC 3.1.1.13
   cholesterol-ester-5,8,11-eico + H2O => cholesterol + H+ + mead acid  (endoplasmic reticulum)
   Genes: LIPA or CEL Closed in the default model.

113. MAR03652, EC 2.3.1.26
   cholesterol + heneicosanoyl-CoA => cholesterol-ester-heneico + CoA  (endoplasmic reticulum)
   Genes: SOAT1 or SOAT2

114. MAR03711, EC 3.1.1.13
   cholesterol-ester-heneico + H2O => cholesterol + H+ + henicosanoic acid  (endoplasmic reticulum)
   Genes: LIPA or CEL Closed in the default model.

115. MAR03653, EC 2.3.1.26
   cholesterol + docosanoyl-CoA => cholesterol-ester-docosa + CoA  (endoplasmic reticulum)
   Genes: SOAT1 or SOAT2

116. MAR03712, EC 3.1.1.13
   cholesterol-ester-docosa + H2O => behenic acid + cholesterol + H+  (endoplasmic reticulum)
   Genes: LIPA or CEL Closed in the default model.

117. MAR03654, EC 2.3.1.26
   (13Z)-docosenoyl-CoA + cholesterol => cholesterol-ester-13-docose + CoA  (endoplasmic reticulum)
   Genes: SOAT1 or SOAT2

118. MAR03713, EC 3.1.1.13
   cholesterol-ester-13-docose + H2O => cholesterol + cis-erucic acid + H+  (endoplasmic reticulum)
   Genes: LIPA or CEL Closed in the default model.

119. MAR03655, EC 2.3.1.26
   (11Z)-docosenoyl-CoA + cholesterol => cholesterol-ester-11-docose + CoA  (endoplasmic reticulum)
   Genes: SOAT1 or SOAT2

120. MAR03714, EC 3.1.1.13
   cholesterol-ester-11-docose + H2O => cholesterol + cis-cetoleic acid + H+  (endoplasmic reticulum)
   Genes: LIPA or CEL Closed in the default model.

121. MAR03656, EC 2.3.1.26
   cholesterol + tricosanoyl-CoA => cholesterol-ester-trico + CoA  (endoplasmic reticulum)
   Genes: SOAT1 or SOAT2

122. MAR03715, EC 3.1.1.13
   cholesterol-ester-trico + H2O => cholesterol + H+ + tricosanoic acid  (endoplasmic reticulum)
   Genes: LIPA or CEL Closed in the default model.

123. MAR03657, EC 2.3.1.26
   cholesterol + tetracosanoyl-CoA => cholesterol-ester-tetraco + CoA  (endoplasmic reticulum)
   Genes: SOAT1 or SOAT2

124. MAR03716, EC 3.1.1.13
   cholesterol-ester-tetraco + H2O => cholesterol + H+ + lignocerate  (endoplasmic reticulum)
   Genes: LIPA or CEL Closed in the default model.

125. MAR03658, EC 2.3.1.26
   (15Z)-tetracosenoyl-CoA + cholesterol => cholesterol-ester-15-tetra + CoA  (endoplasmic reticulum)
   Genes: SOAT1 or SOAT2

126. MAR03717, EC 3.1.1.13
   cholesterol-ester-15-tetra + H2O => cholesterol + H+ + nervonic acid  (endoplasmic reticulum)
   Genes: LIPA or CEL Closed in the default model.

127. MAR03659, EC 2.3.1.26
   cholesterol + hexacosanoyl-CoA => cholesterol-ester-hexacosa + CoA  (endoplasmic reticulum)
   Genes: SOAT1 or SOAT2

128. MAR03718, EC 3.1.1.13
   cholesterol-ester-hexacosa + H2O => cerotic acid + cholesterol + H+  (endoplasmic reticulum)
   Genes: LIPA or CEL Closed in the default model.

129. MAR03660, EC 2.3.1.26
   cholesterol + hexacosenoyl-CoA => cholesterol-ester-hexecose + CoA  (endoplasmic reticulum)
   Genes: SOAT1 or SOAT2

130. MAR03719, EC 3.1.1.13
   cholesterol-ester-hexecose + H2O => cholesterol + H+ + ximenic acid  (endoplasmic reticulum)
   Genes: LIPA or CEL Closed in the default model.

131. MAR03661, EC 2.3.1.26
   cholesterol + linolenoyl-CoA => cholesterol-ester-linolen + CoA  (endoplasmic reticulum)
   Genes: SOAT1 or SOAT2
   Evidence: PMID 2760547, 7822296, 9242919

132. MAR03720, EC 3.1.1.13
   cholesterol-ester-linolen + H2O => cholesterol + H+ + linolenate  (endoplasmic reticulum)
   Genes: LIPA or CEL
   Evidence: PMID 11230747, 8112342 Closed in the default model.

133. MAR03662, EC 2.3.1.26
   (6Z,9Z,12Z,15Z)-octadecatetraenoyl-CoA + cholesterol => cholesterol-ester-6,9,12,15-octa + CoA  (endoplasmic reticulum)
   Genes: SOAT1 or SOAT2

134. MAR03721, EC 3.1.1.13
   cholesterol-ester-6,9,12,15-octa + H2O => cholesterol + H+ + stearidonic acid  (endoplasmic reticulum)
   Genes: LIPA or CEL Closed in the default model.

135. MAR03663, EC 2.3.1.26
   (8Z,11Z,14Z,17Z)-eicosatetraenoyl-CoA + cholesterol => cholesterol-ester-8,11,14,17-eico + CoA  (endoplasmic reticulum)
   Genes: SOAT1 or SOAT2

136. MAR03722, EC 3.1.1.13
   cholesterol-ester-8,11,14,17-eico + H2O => cholesterol + H+ + omega-3-arachidonic acid  (endoplasmic reticulum)
   Genes: LIPA or CEL Closed in the default model.

137. MAR03664, EC 2.3.1.26
   (5Z,8Z,11Z,14Z,17Z)-eicosapentaenoyl-CoA + cholesterol => cholesterol-ester-5,8,11,14,17-eico + CoA  (endoplasmic reticulum)
   Genes: SOAT1 or SOAT2

138. MAR03723, EC 3.1.1.13
   cholesterol-ester-5,8,11,14,17-eico + H2O => cholesterol + EPA + H+  (endoplasmic reticulum)
   Genes: LIPA or CEL Closed in the default model.

139. MAR03665, EC 2.3.1.26
   (7Z,10Z,13Z,16Z,19Z)-docosapentaenoyl-CoA + cholesterol => cholesterol-ester-7,10,13,16,19-docosa + CoA  (endoplasmic reticulum)
   Genes: SOAT1 or SOAT2

140. MAR03724, EC 3.1.1.13
   cholesterol-ester-7,10,13,16,19-docosa + H2O => cholesterol + DPA + H+  (endoplasmic reticulum)
   Genes: LIPA or CEL Closed in the default model.

141. MAR03666, EC 2.3.1.26
   (9Z,12Z,15Z,18Z,21Z)-tetracosapentaenoyl-CoA + cholesterol => cholesterol-ester-9,12,15,18,21-tetra + CoA  (endoplasmic reticulum)
   Genes: SOAT1 or SOAT2

142. MAR03725, EC 3.1.1.13
   cholesterol-ester-9,12,15,18,21-tetra + H2O => (9Z,12Z,15Z,18Z,21Z)-TPA + cholesterol + H+  (endoplasmic reticulum)
   Genes: LIPA or CEL Closed in the default model.

143. MAR03667, EC 2.3.1.26
   (6Z,9Z,12Z,15Z,18Z,21Z)-tetracosahexaenoyl-CoA + cholesterol => cholesterol-ester-6,9,12,15,18,21-tetra + CoA  (endoplasmic reticulum)
   Genes: SOAT1 or SOAT2

144. MAR03726, EC 3.1.1.13
   cholesterol-ester-6,9,12,15,18,21-tetra + H2O => (6Z,9Z,12Z,15Z,18Z,21Z)-THA + cholesterol + H+  (endoplasmic reticulum)
   Genes: LIPA or CEL Closed in the default model.

145. MAR03668, EC 2.3.1.26
   (4Z,7Z,10Z,13Z,16Z,19Z)-docosahexaenoyl-CoA + cholesterol => cholesterol-ester-4,7,10,13,16,19-doco + CoA  (endoplasmic reticulum)
   Genes: SOAT1 or SOAT2

146. MAR03727, EC 3.1.1.13
   cholesterol-ester-4,7,10,13,16,19-doco + H2O => cholesterol + DHA + H+  (endoplasmic reticulum)
   Genes: LIPA or CEL Closed in the default model.

147. MAR03669, EC 2.3.1.26
   (11Z,14Z,17Z)-eicosatrienoyl-CoA + cholesterol => cholesterol-ester-11,14,17-eico + CoA  (endoplasmic reticulum)
   Genes: SOAT1 or SOAT2

148. MAR03728, EC 3.1.1.13
   cholesterol-ester-11,14,17-eico + H2O => (11Z,14Z,17Z)-eicosatrienoic acid + cholesterol + H+  (endoplasmic reticulum)
   Genes: LIPA or CEL Closed in the default model.

149. MAR03670, EC 2.3.1.26
   13,16,19-docosatrienoyl-CoA + cholesterol => cholesterol-ester-13,16,19-doco + CoA  (endoplasmic reticulum)
   Genes: SOAT1 or SOAT2

150. MAR03729, EC 3.1.1.13
   cholesterol-ester-13,16,19-doco + H2O => 13,16,19-docosatrienoic acid + cholesterol + H+  (endoplasmic reticulum)
   Genes: LIPA or CEL Closed in the default model.

151. MAR03671, EC 2.3.1.26
   10,13,16,19-docosatetraenoyl-CoA + cholesterol => cholesterol-ester-10,13,16,19-docosa + CoA  (endoplasmic reticulum)
   Genes: SOAT1 or SOAT2

152. MAR03672, EC 2.3.1.26
   12,15,18,21-tetracosatetraenoyl-CoA + cholesterol => cholesterol-ester-12,15,18,21-tetracosa + CoA  (endoplasmic reticulum)
   Genes: SOAT1 or SOAT2

153. MAR03673, EC 2.3.1.26
   cholesterol + linoleoyl-CoA => cholesterol-ester-lin + CoA  (endoplasmic reticulum)
   Genes: SOAT1 or SOAT2
   Evidence: PMID 2760547, 7822296, 9242919

154. MAR03732, EC 3.1.1.13
   cholesterol-ester-lin + H2O => cholesterol + H+ + linoleate  (endoplasmic reticulum)
   Genes: LIPA or CEL
   Evidence: PMID 11230747, 8112342 Closed in the default model.

155. MAR03674, EC 2.3.1.26
   cholesterol + gamma-linolenoyl-CoA => cholesterol-ester-gamma-lin + CoA  (endoplasmic reticulum)
   Genes: SOAT1 or SOAT2
   Evidence: PMID 2760547, 7822296, 9242919

156. MAR03733, EC 3.1.1.13
   cholesterol-ester-gamma-lin + H2O => cholesterol + gamma-linolenate + H+  (endoplasmic reticulum)
   Genes: LIPA or CEL
   Evidence: PMID 11230747, 8112342 Closed in the default model.

157. MAR03675, EC 2.3.1.26
   cholesterol + dihomo-gamma-linolenoyl-CoA => cholesterol-ester-dihomo-gamma + CoA  (endoplasmic reticulum)
   Genes: SOAT1 or SOAT2

158. MAR03734, EC 3.1.1.13
   cholesterol-ester-dihomo-gamma + H2O => cholesterol + dihomo-gamma-linolenate + H+  (endoplasmic reticulum)
   Genes: LIPA or CEL Closed in the default model.

159. MAR03676, EC 2.3.1.26
   arachidonyl-CoA + cholesterol => cholesterol-ester-arach + CoA  (endoplasmic reticulum)
   Genes: SOAT1 or SOAT2
   Evidence: PMID 2760547, 7822296, 9242919

160. MAR03735, EC 3.1.1.13
   cholesterol-ester-arach + H2O => arachidonate + cholesterol + H+  (endoplasmic reticulum)
   Genes: LIPA or CEL
   Evidence: PMID 11230747, 8112342 Closed in the default model.

161. MAR03677, EC 2.3.1.26
   (7Z,10Z,13Z,16Z)-docosatetraenoyl-CoA + cholesterol => cholesterol-ester-7,10,13,16-docosa + CoA  (endoplasmic reticulum)
   Genes: SOAT1 or SOAT2

162. MAR03736, EC 3.1.1.13
   cholesterol-ester-7,10,13,16-docosa + H2O => adrenic acid + cholesterol + H+  (endoplasmic reticulum)
   Genes: LIPA or CEL Closed in the default model.

163. MAR03678, EC 2.3.1.26
   (9Z,12Z,15Z,18Z)-tetracosatetraenoyl-CoA + cholesterol => cholesterol-ester-9,12,15,18-tetraco + CoA  (endoplasmic reticulum)
   Genes: SOAT1 or SOAT2

164. MAR03737, EC 3.1.1.13
   cholesterol-ester-9,12,15,18-tetraco + H2O => (9Z,12Z,15Z,18Z)-TTA + cholesterol + H+  (endoplasmic reticulum)
   Genes: LIPA or CEL Closed in the default model.

165. MAR03679, EC 2.3.1.26
   (6Z,9Z,12Z,15Z,18Z)-tetracosapentaenoyl-CoA + cholesterol => cholesterol-ester-6,9,12,15,18-tetraco + CoA  (endoplasmic reticulum)
   Genes: SOAT1 or SOAT2

166. MAR03738, EC 3.1.1.13
   cholesterol-ester-6,9,12,15,18-tetraco + H2O => (6Z,9Z,12Z,15Z,18Z)-TPA + cholesterol + H+  (endoplasmic reticulum)
   Genes: LIPA or CEL Closed in the default model.

167. MAR03680, EC 2.3.1.26
   (4Z,7Z,10Z,13Z,16Z)-docosapentaenoyl-CoA + cholesterol => cholesterol-ester-4,7,10,13,16-docosa + CoA  (endoplasmic reticulum)
   Genes: SOAT1 or SOAT2

168. MAR03739, EC 3.1.1.13
   cholesterol-ester-4,7,10,13,16-docosa + H2O => (4Z,7Z,10Z,13Z,16Z)-DPA + cholesterol + H+  (endoplasmic reticulum)
   Genes: LIPA or CEL Closed in the default model.

169. MAR03681, EC 2.3.1.26
   (11Z,14Z)-eicosadienoyl-CoA + cholesterol => cholesterol-ester-11,14-eicosa + CoA  (endoplasmic reticulum)
   Genes: SOAT1 or SOAT2

170. MAR03740, EC 3.1.1.13
   cholesterol-ester-11,14-eicosa + H2O => (11Z,14Z)-eicosadienoic acid + cholesterol + H+  (endoplasmic reticulum)
   Genes: LIPA or CEL Closed in the default model.

171. MAR03682, EC 2.3.1.26
   (13Z,16Z)-docosadienoyl-CoA + cholesterol => cholesterol-ester-13,16-docosa + CoA  (endoplasmic reticulum)
   Genes: SOAT1 or SOAT2

172. MAR03741, EC 3.1.1.13
   cholesterol-ester-13,16-docosa + H2O => (13Z,16Z)-docosadienoic acid + cholesterol + H+  (endoplasmic reticulum)
   Genes: LIPA or CEL Closed in the default model.

173. MAR03683, EC 2.3.1.26
   10,13,16-docosatrienoyl-CoA + cholesterol => cholesterol-ester-10,13,16-docosa + CoA  (endoplasmic reticulum)
   Genes: SOAT1 or SOAT2

Genes: LIPA, CEL, SOAT1, SOAT2